# Biosynthesis of secondary metabolites - Chloracidobacterium validum (part 1 of 3)
KEGG pathway cvl01110
Organism: Chloracidobacterium validum (Prokaryotes > Bacteria > Acidobacteriota > Chloracidobacterium)
The steps and any description are KEGG's general ones. This genome's genes are matched to them by orthology.
Class: Pathway map

Heme biosynthesis, plants and bacteria, glutamate => heme (module M00121, complete in this genome):
1) L-Glutamate <=> L-Glutamyl-tRNA(Glu). tRNA(Glu) + L-Glutamate + ATP <=> L-Glutamyl-tRNA(Glu) + Diphosphate + AMP (R05578, EC 6.1.1.17). Catalysed by glutamyl-tRNA synthetase: J8C06_03980.
2) L-Glutamyl-tRNA(Glu) <=> (S)-4-Amino-5-oxopentanoate. L-Glutamyl-tRNA(Glu) + NADPH + H+ <=> (S)-4-Amino-5-oxopentanoate + tRNA(Glu) + NADP+ (R04109, EC 1.2.1.70). Catalysed by glutamyl-tRNA reductase: J8C06_03210, J8C06_12175.
3) (S)-4-Amino-5-oxopentanoate <=> 5-Aminolevulinate. 5-Aminolevulinate <=> (S)-4-Amino-5-oxopentanoate (R02272, EC 5.4.3.8). Catalysed by glutamate-1-semialdehyde 2,1-aminomutase: hemL (J8C06_05940).
4) 5-Aminolevulinate <=> Porphobilinogen. 2 5-Aminolevulinate <=> Porphobilinogen + 2 H2O (R00036, EC 4.2.1.24). Catalysed by porphobilinogen synthase: hemB (J8C06_10390).
5) Porphobilinogen <=> Hydroxymethylbilane. 4 Porphobilinogen + H2O <=> Hydroxymethylbilane + 4 Ammonia (R00084, EC 2.5.1.61). Catalysed by hydroxymethylbilane synthase: hemC (J8C06_00755).
6) Hydroxymethylbilane <=> Uroporphyrinogen III. Hydroxymethylbilane <=> Uroporphyrinogen III + H2O (R03165, EC 4.2.1.75). Catalysed by uroporphyrinogen III methyltransferase / synthase: J8C06_05305.
7) Uroporphyrinogen III <=> Coproporphyrinogen III. Uroporphyrinogen III <=> Coproporphyrinogen III + 4 CO2 (R03197, EC 4.1.1.37). Catalysed by uroporphyrinogen decarboxylase: hemE (J8C06_02760).
8) Coproporphyrinogen III <=> Protoporphyrinogen IX. Coproporphyrinogen III + Oxygen <=> Protoporphyrinogen IX + 2 CO2 + 2 H2O (R03220, EC 1.3.3.3). Catalysed by coproporphyrinogen III oxidase: hemF (J8C06_00440). Alternatively: Coproporphyrinogen III + 2 S-Adenosyl-L-methionine <=> Protoporphyrinogen IX + 2 CO2 + 2 L-Methionine + 2 5'-Deoxyadenosine (R06895, EC 1.3.98.3). Catalysed by oxygen-independent coproporphyrinogen III oxidase: hemN (J8C06_12285).
9) Protoporphyrinogen IX <=> Protoporphyrin. Protoporphyrinogen IX + 3 Oxygen <=> Protoporphyrin + 3 Hydrogen peroxide (R03222, EC 1.3.3.4). Catalysed by protoporphyrinogen/coproporphyrinogen III oxidase: J8C06_11715.
10) Protoporphyrin <=> Heme. Protoporphyrin + Fe2+ <=> Heme + 2 H+ (R00310, EC 4.98.1.1). Catalysed by protoporphyrin/coproporphyrin ferrochelatase: hemH (J8C06_12970).

Shikimate pathway, phosphoenolpyruvate + erythrose-4P => chorismate (module M00022, complete in this genome):
1) Phosphoenolpyruvate + D-Erythrose 4-phosphate <=> 2-Dehydro-3-deoxy-D-arabino-heptonate 7-phosphate. Phosphoenolpyruvate + D-Erythrose 4-phosphate + H2O <=> 2-Dehydro-3-deoxy-D-arabino-heptonate 7-phosphate + Orthophosphate (R01826, EC 2.5.1.54). Catalysed by 3-deoxy-7-phosphoheptulonate synthase: J8C06_03700; 3-deoxy-7-phosphoheptulonate synthase: J8C06_14355.
2) 2-Dehydro-3-deoxy-D-arabino-heptonate 7-phosphate <=> 3-Dehydroquinate. 2-Dehydro-3-deoxy-D-arabino-heptonate 7-phosphate <=> 3-Dehydroquinate + Orthophosphate (R03083, EC 4.2.3.4). Catalysed by 3-dehydroquinate synthase: aroB (J8C06_00255).
3) 3-Dehydroquinate <=> 3-Dehydroshikimate. 3-Dehydroquinate <=> 3-Dehydroshikimate + H2O (R03084, EC 4.2.1.10). Catalysed by 3-dehydroquinate dehydratase / shikimate dehydrogenase: aroE (J8C06_10265).
4) 3-Dehydroshikimate <=> Shikimate. Shikimate + NADP+ <=> 3-Dehydroshikimate + NADPH + H+ (R02413, EC 1.1.1.25). Catalysed by 3-dehydroquinate dehydratase / shikimate dehydrogenase: aroE.
5) Shikimate <=> Shikimate 3-phosphate. ATP + Shikimate <=> ADP + Shikimate 3-phosphate (R02412, EC 2.7.1.71). Catalysed by shikimate kinase: J8C06_09160.
6) Shikimate 3-phosphate <=> 5-O-(1-Carboxyvinyl)-3-phosphoshikimate. Phosphoenolpyruvate + Shikimate 3-phosphate <=> Orthophosphate + 5-O-(1-Carboxyvinyl)-3-phosphoshikimate (R03460, EC 2.5.1.19). Catalysed by 3-phosphoshikimate 1-carboxyvinyltransferase: aroA (J8C06_04515).
7) 5-O-(1-Carboxyvinyl)-3-phosphoshikimate <=> Chorismate. 5-O-(1-Carboxyvinyl)-3-phosphoshikimate <=> Chorismate + Orthophosphate (R01714, EC 4.2.3.5). Catalysed by chorismate synthase: aroC (J8C06_02095).

Tryptophan biosynthesis, chorismate => tryptophan (module M00023, complete in this genome):
1) Chorismate <=> Anthranilate. Chorismate + Ammonia <=> Anthranilate + Pyruvate + H2O (R00985, EC 4.1.3.27). Catalysed by anthranilate synthase component I: J8C06_03830, J8C06_14360; anthranilate synthase component II: J8C06_01955, J8C06_14365. Alternatively: Chorismate + L-Glutamine <=> Anthranilate + Pyruvate + L-Glutamate (R00986, EC 4.1.3.27). Catalysed by anthranilate synthase component I: J8C06_03830, J8C06_14360; anthranilate synthase component II: J8C06_01955, J8C06_14365.
2) Anthranilate <=> N-(5-Phospho-D-ribosyl)anthranilate. N-(5-Phospho-D-ribosyl)anthranilate + Diphosphate <=> Anthranilate + 5-Phospho-alpha-D-ribose 1-diphosphate (R01073, EC 2.4.2.18). Catalysed by anthranilate phosphoribosyltransferase: trpD (J8C06_13930), J8C06_13990.
3) N-(5-Phospho-D-ribosyl)anthranilate <=> 1-(2-Carboxyphenylamino)-1-deoxy-D-ribulose 5-phosphate (R03509, EC 5.3.1.24). Catalysed by phosphoribosylanthranilate isomerase: J8C06_10515, J8C06_12465; indole-3-glycerol phosphate synthase / phosphoribosylanthranilate isomerase: J8C06_05825.
4) 1-(2-Carboxyphenylamino)-1-deoxy-D-ribulose 5-phosphate <=> Indoleglycerol phosphate. 1-(2-Carboxyphenylamino)-1-deoxy-D-ribulose 5-phosphate <=> Indoleglycerol phosphate + CO2 + H2O (R03508, EC 4.1.1.48). Catalysed by indole-3-glycerol phosphate synthase / phosphoribosylanthranilate isomerase: J8C06_05825.
5) Indoleglycerol phosphate <=> L-Tryptophan. L-Serine + Indoleglycerol phosphate <=> L-Tryptophan + D-Glyceraldehyde 3-phosphate + H2O (R02722, EC 4.2.1.20). Catalysed by tryptophan synthase alpha chain: trpA (J8C06_11485); tryptophan synthase beta chain: trpB (J8C06_13235).

Threonine biosynthesis, aspartate => homoserine => threonine (module M00018, complete in this genome):
1) L-Aspartate <=> 4-Phospho-L-aspartate. ATP + L-Aspartate <=> ADP + 4-Phospho-L-aspartate (R00480, EC 2.7.2.4). Catalysed by aspartate kinase: J8C06_08240, J8C06_14370.
2) 4-Phospho-L-aspartate <=> L-Aspartate 4-semialdehyde. L-Aspartate 4-semialdehyde + Orthophosphate + NADP+ <=> 4-Phospho-L-aspartate + NADPH + H+ (R02291, EC 1.2.1.11). Catalysed by aspartate-semialdehyde dehydrogenase: asd (J8C06_06640).
3) L-Aspartate 4-semialdehyde <=> L-Homoserine. L-Homoserine + NAD+ <=> L-Aspartate 4-semialdehyde + NADH + H+ (R01773, EC 1.1.1.3). Catalysed by homoserine dehydrogenase: J8C06_02165. Alternatively: L-Homoserine + NADP+ <=> L-Aspartate 4-semialdehyde + NADPH + H+ (R01775, EC 1.1.1.3). Catalysed by homoserine dehydrogenase: J8C06_02165.
4) L-Homoserine <=> O-Phospho-L-homoserine. ATP + L-Homoserine <=> ADP + O-Phospho-L-homoserine (R01771, EC 2.7.1.39). Catalysed by homoserine kinase: thrB (J8C06_10865).
5) O-Phospho-L-homoserine <=> L-Threonine. O-Phospho-L-homoserine + H2O <=> L-Threonine + Orthophosphate (R01466, EC 4.2.3.1). Catalysed by threonine synthase: J8C06_09685.

Pantothenate biosynthesis, valine/L-aspartate => pantothenate (module M00119, complete in this genome):
1) L-Valine <=> 3-Methyl-2-oxobutanoic acid. L-Valine + 2-Oxoglutarate <=> 3-Methyl-2-oxobutanoic acid + L-Glutamate (R01214, EC 2.6.1.42). Catalysed by branched-chain amino acid aminotransferase: J8C06_02435, J8C06_09740.
2) 3-Methyl-2-oxobutanoic acid <=> 2-Dehydropantoate. 5,10-Methylenetetrahydrofolate + 3-Methyl-2-oxobutanoic acid + H2O <=> Tetrahydrofolate + 2-Dehydropantoate (R01226, EC 2.1.2.11). Catalysed by 3-methyl-2-oxobutanoate hydroxymethyltransferase: panB (J8C06_00280).
3) 2-Dehydropantoate <=> (R)-Pantoate. (R)-Pantoate + NADP+ <=> 2-Dehydropantoate + NADPH + H+ (R02472, EC 1.1.1.169). Catalysed by 2-dehydropantoate 2-reductase: J8C06_08610.
4) New starting compound: L-Aspartate <=> beta-Alanine. L-Aspartate <=> beta-Alanine + CO2 (R00489, EC 4.1.1.11). Catalysed by aspartate 1-decarboxylase: J8C06_00900.
5) (R)-Pantoate + beta-Alanine <=> Pantothenate. ATP + (R)-Pantoate + beta-Alanine <=> AMP + Diphosphate + Pantothenate (R02473, EC 6.3.2.1). Catalysed by pantoate--beta-alanine ligase: J8C06_00910, J8C06_08590.

dTDP-L-Rha biosynthesis, Glc-1P => dTDP-L-Rha (module M00793, complete in this genome):
1) D-Glucose 1-phosphate <=> dTDP-glucose. dTTP + D-Glucose 1-phosphate <=> Diphosphate + dTDP-glucose (R02328, EC 2.7.7.24). Catalysed by glucose-1-phosphate thymidylyltransferase: J8C06_06655.
2) dTDP-glucose <=> dTDP-4-oxo-6-deoxy-D-glucose. dTDP-glucose <=> dTDP-4-oxo-6-deoxy-D-glucose + H2O (R06513, EC 4.2.1.46). Catalysed by dTDP-glucose 4,6-dehydratase: J8C06_04135, rfbB (J8C06_04375).
3) dTDP-4-oxo-6-deoxy-D-glucose <=> dTDP-4-dehydro-beta-L-rhamnose (R06514, EC 5.1.3.13). Catalysed by dTDP-4-dehydrorhamnose 3,5-epimerase: rfbC (J8C06_06650), J8C06_14965.
4) dTDP-4-dehydro-beta-L-rhamnose <=> dTDP-L-rhamnose. dTDP-L-rhamnose + NADP+ <=> dTDP-4-dehydro-beta-L-rhamnose + NADPH + H+ (R02777, EC 1.1.1.133). Catalysed by dTDP-4-dehydrorhamnose reductase: rfbD (J8C06_06960).

Cysteine biosynthesis, serine => cysteine (module M00021, complete in this genome):
1) L-Serine <=> O-Acetyl-L-serine. L-Serine + Acetyl-CoA <=> O-Acetyl-L-serine + CoA (R00586, EC 2.3.1.30). Catalysed by serine O-acetyltransferase: J8C06_10160.
2) O-Acetyl-L-serine + Hydrogen sulfide <=> L-Cysteine. O-Acetyl-L-serine + Hydrogen sulfide <=> L-Cysteine + Acetate (R00897, EC 2.5.1.47). Catalysed by cysteine synthase: J8C06_03985.

Histidine biosynthesis, PRPP => histidine (module M00026, partly present):
1) 5-Phospho-alpha-D-ribose 1-diphosphate <=> 1-(5-Phospho-D-ribosyl)-ATP. 1-(5-Phospho-D-ribosyl)-ATP + Diphosphate <=> ATP + 5-Phospho-alpha-D-ribose 1-diphosphate (R01071, EC 2.4.2.17). Catalysed by ATP phosphoribosyltransferase: J8C06_03120.
2) 1-(5-Phospho-D-ribosyl)-ATP <=> Phosphoribosyl-AMP. 1-(5-Phospho-D-ribosyl)-ATP + H2O <=> Phosphoribosyl-AMP + Diphosphate (R04035, EC 3.6.1.31). Catalysed by phosphoribosyl-AMP cyclohydrolase / phosphoribosyl-ATP pyrophosphohydrolase: J8C06_03835.
3) Phosphoribosyl-AMP <=> 5-(5-Phospho-D-ribosylaminoformimino)-1-(5-phosphoribosyl)-imidazole-4-carboxamide. Phosphoribosyl-AMP + H2O <=> 5-(5-Phospho-D-ribosylaminoformimino)-1-(5-phosphoribosyl)-imidazole-4-carboxamide (R04037, EC 3.5.4.19). Catalysed by phosphoribosyl-AMP cyclohydrolase / phosphoribosyl-ATP pyrophosphohydrolase: J8C06_03835.
4) 5-(5-Phospho-D-ribosylaminoformimino)-1-(5-phosphoribosyl)-imidazole-4-carboxamide <=> N-(5'-Phospho-D-1'-ribulosylformimino)-5-amino-1-(5''-phospho-D-ribosyl)-4-imidazolecarboxamide (R04640, EC 5.3.1.16). Catalysed by phosphoribosylformimino-5-aminoimidazole carboxamide ribotide isomerase: hisA (J8C06_09895).
5) N-(5'-Phospho-D-1'-ribulosylformimino)-5-amino-1-(5''-phospho-D-ribosyl)-4-imidazolecarboxamide <=> D-erythro-1-(Imidazol-4-yl)glycerol 3-phosphate. N-(5'-Phospho-D-1'-ribulosylformimino)-5-amino-1-(5''-phospho-D-ribosyl)-4-imidazolecarboxamide + L-Glutamine <=> D-erythro-1-(Imidazol-4-yl)glycerol 3-phosphate + 1-(5'-Phosphoribosyl)-5-amino-4-imidazolecarboxamide + L-Glutamate (R04558, EC 4.3.2.10). Catalysed by imidazole glycerol-phosphate synthase subunit HisF: hisF (J8C06_10190); imidazole glycerol-phosphate synthase subunit HisH: hisH (J8C06_09360).
6) D-erythro-1-(Imidazol-4-yl)glycerol 3-phosphate <=> 3-(Imidazol-4-yl)-2-oxopropyl phosphate. D-erythro-1-(Imidazol-4-yl)glycerol 3-phosphate <=> 3-(Imidazol-4-yl)-2-oxopropyl phosphate + H2O (R03457, EC 4.2.1.19). Catalysed by imidazoleglycerol-phosphate dehydratase: hisB (J8C06_05080).
7) 3-(Imidazol-4-yl)-2-oxopropyl phosphate <=> L-Histidinol phosphate. L-Histidinol phosphate + 2-Oxoglutarate <=> 3-(Imidazol-4-yl)-2-oxopropyl phosphate + L-Glutamate (R03243, EC 2.6.1.9). Catalysed by histidinol-phosphate aminotransferase: hisC (J8C06_06285).
8) L-Histidinol phosphate <=> L-Histidinol. Reaction R03013. No gene is listed for this step.
9) L-Histidinol <=> L-Histidinal. L-Histidinol + NAD+ <=> L-Histidinal + NADH + H+ (R03012, EC 1.1.1.23). Catalysed by histidinol dehydrogenase: hisD (J8C06_09990).
10) L-Histidinal <=> L-Histidine. L-Histidinal + H2O + NAD+ <=> L-Histidine + NADH + H+ (R01163, EC 1.1.1.23). Catalysed by histidinol dehydrogenase: hisD.

Riboflavin biosynthesis, plants and bacteria, GTP => riboflavin/FMN/FAD (module M00125, partly present):
1) GTP <=> 2,5-Diamino-6-(5-phospho-D-ribosylamino)pyrimidin-4(3H)-one. GTP + 4 H2O <=> Formate + 2,5-Diamino-6-(5-phospho-D-ribosylamino)pyrimidin-4(3H)-one + 2 Orthophosphate (R00425, EC 3.5.4.25). Catalysed by GTP cyclohydrolase II: ribA (J8C06_11215); 3,4-dihydroxy 2-butanone 4-phosphate synthase / GTP cyclohydrolase II: ribB (J8C06_02135).
2) 2,5-Diamino-6-(5-phospho-D-ribosylamino)pyrimidin-4(3H)-one <=> 5-Amino-6-(5'-phosphoribosylamino)uracil. 2,5-Diamino-6-(5-phospho-D-ribosylamino)pyrimidin-4(3H)-one + H2O <=> 5-Amino-6-(5'-phosphoribosylamino)uracil + Ammonia (R03459, EC 3.5.4.26). Catalysed by diaminohydroxyphosphoribosylaminopyrimidine deaminase / 5-amino-6-(5-phosphoribosylamino)uracil reductase: ribD (J8C06_01960).
3) 5-Amino-6-(5'-phosphoribosylamino)uracil <=> 5-Amino-6-(5'-phospho-D-ribitylamino)uracil. 5-Amino-6-(5'-phospho-D-ribitylamino)uracil + NADP+ <=> 5-Amino-6-(5'-phosphoribosylamino)uracil + NADPH + H+ (R03458, EC 1.1.1.193). Catalysed by diaminohydroxyphosphoribosylaminopyrimidine deaminase / 5-amino-6-(5-phosphoribosylamino)uracil reductase: ribD.
4) 5-Amino-6-(5'-phospho-D-ribitylamino)uracil <=> 5-Amino-6-(1-D-ribitylamino)uracil. Reaction R07280. No gene is listed for this step.
5) New starting compound: D-Ribulose 5-phosphate <=> L-3,4-Dihydroxybutan-2-one 4-phosphate. D-Ribulose 5-phosphate <=> L-3,4-Dihydroxybutan-2-one 4-phosphate + Formate (R07281, EC 4.1.99.12). Catalysed by 3,4-dihydroxy 2-butanone 4-phosphate synthase / GTP cyclohydrolase II: ribB.
6) 5-Amino-6-(1-D-ribitylamino)uracil + L-3,4-Dihydroxybutan-2-one 4-phosphate <=> 6,7-Dimethyl-8-(D-ribityl)lumazine. 5-Amino-6-(1-D-ribitylamino)uracil + L-3,4-Dihydroxybutan-2-one 4-phosphate <=> 6,7-Dimethyl-8-(D-ribityl)lumazine + 2 H2O + Orthophosphate (R04457, EC 2.5.1.78). Catalysed by 6,7-dimethyl-8-ribityllumazine synthase: J8C06_05185.
7) 6,7-Dimethyl-8-(D-ribityl)lumazine <=> Riboflavin. 2 6,7-Dimethyl-8-(D-ribityl)lumazine <=> Riboflavin + 5-Amino-6-(1-D-ribitylamino)uracil (R00066, EC 2.5.1.9). Catalysed by riboflavin synthase: J8C06_09830.
8) Riboflavin <=> FMN. ATP + Riboflavin <=> ADP + FMN (R00549, EC 2.7.1.26). Catalysed by riboflavin kinase / FMN adenylyltransferase: J8C06_03000.
9) FMN <=> FAD. ATP + FMN <=> Diphosphate + FAD (R00161, EC 2.7.7.2). Catalysed by riboflavin kinase / FMN adenylyltransferase: J8C06_03000.

C5 isoprenoid biosynthesis, non-mevalonate pathway (module M00096, partly present):
1) D-Glyceraldehyde 3-phosphate + Pyruvate <=> 1-Deoxy-D-xylulose 5-phosphate. Reaction R05636. No gene is listed for this step.
2) 1-Deoxy-D-xylulose 5-phosphate <=> 2-C-Methyl-D-erythritol 4-phosphate. 2-C-Methyl-D-erythritol 4-phosphate + NADP+ <=> 1-Deoxy-D-xylulose 5-phosphate + NADPH + H+ (R05688, EC 1.1.1.267). Catalysed by 1-deoxy-D-xylulose-5-phosphate reductoisomerase: J8C06_09710.
3) 2-C-Methyl-D-erythritol 4-phosphate <=> 4-(Cytidine 5'-diphospho)-2-C-methyl-D-erythritol. 2-C-Methyl-D-erythritol 4-phosphate + CTP <=> 4-(Cytidine 5'-diphospho)-2-C-methyl-D-erythritol + Diphosphate (R05633, EC 2.7.7.60). Catalysed by 2-C-methyl-D-erythritol 4-phosphate cytidylyltransferase: ispD (J8C06_09365).
4) 4-(Cytidine 5'-diphospho)-2-C-methyl-D-erythritol <=> 2-Phospho-4-(cytidine 5'-diphospho)-2-C-methyl-D-erythritol. 4-(Cytidine 5'-diphospho)-2-C-methyl-D-erythritol + ATP <=> 2-Phospho-4-(cytidine 5'-diphospho)-2-C-methyl-D-erythritol + ADP (R05634, EC 2.7.1.148). Catalysed by 4-diphosphocytidyl-2-C-methyl-D-erythritol kinase: ispE (J8C06_06585).
5) 2-Phospho-4-(cytidine 5'-diphospho)-2-C-methyl-D-erythritol <=> 2-C-Methyl-D-erythritol 2,4-cyclodiphosphate. 2-Phospho-4-(cytidine 5'-diphospho)-2-C-methyl-D-erythritol <=> 2-C-Methyl-D-erythritol 2,4-cyclodiphosphate + CMP (R05637, EC 4.6.1.12). Catalysed by 2-C-methyl-D-erythritol 2,4-cyclodiphosphate synthase: J8C06_06625.
6) 2-C-Methyl-D-erythritol 2,4-cyclodiphosphate <=> 1-Hydroxy-2-methyl-2-butenyl 4-diphosphate. 2-C-Methyl-D-erythritol 2,4-cyclodiphosphate + 2 Reduced ferredoxin <=> 1-Hydroxy-2-methyl-2-butenyl 4-diphosphate + H2O + 2 Oxidized ferredoxin (R08689, EC 1.17.7.1). Catalysed by (E)-4-hydroxy-3-methylbut-2-enyl-diphosphate synthase: ispG (J8C06_05775). Alternatively: 1-Hydroxy-2-methyl-2-butenyl 4-diphosphate + H2O + Oxidized flavodoxin <=> 2-C-Methyl-D-erythritol 2,4-cyclodiphosphate + Reduced flavodoxin (R10859, EC 1.17.7.3). Catalysed by (E)-4-hydroxy-3-methylbut-2-enyl-diphosphate synthase: ispG.
7) 1-Hydroxy-2-methyl-2-butenyl 4-diphosphate <=> Isopentenyl diphosphate. 1-Hydroxy-2-methyl-2-butenyl 4-diphosphate + 2 Reduced ferredoxin + 2 H+ <=> Isopentenyl diphosphate + 2 Oxidized ferredoxin + H2O (R05884, EC 1.17.7.4). Catalysed by 4-hydroxy-3-methylbut-2-en-1-yl diphosphate reductase: J8C06_01205, J8C06_11285.
8) Isopentenyl diphosphate <=> Dimethylallyl diphosphate. Reaction R01123. No gene is listed for this step.

Lycopene biosynthesis, geranylgeranyl-PP => lycopene (module M00097, partly present):
1) Geranylgeranyl diphosphate <=> Prephytoene diphosphate. 2 Geranylgeranyl diphosphate <=> Diphosphate + Prephytoene diphosphate (R02065, EC 2.5.1.32). Catalysed by 15-cis-phytoene synthase: J8C06_05580, hpnD (J8C06_12495).
2) Prephytoene diphosphate <=> 15-cis-Phytoene. Prephytoene diphosphate <=> Diphosphate + 15-cis-Phytoene (R04218, EC 2.5.1.32). Catalysed by 15-cis-phytoene synthase: J8C06_05580, hpnD.
3) 15-cis-Phytoene <=> 15,9'-dicis-Phytofluene. 15-cis-Phytoene + Plastoquinone <=> 15,9'-dicis-Phytofluene + Plastoquinol (R09653, EC 1.3.5.5). Catalysed by 15-cis-phytoene desaturase: J8C06_00190, J8C06_08910, J8C06_10845.
4) 15,9'-dicis-Phytofluene <=> 9,15,9'-tricis-zeta-Carotene. 15,9'-dicis-Phytofluene + Plastoquinone <=> 9,15,9'-tricis-zeta-Carotene + Plastoquinol (R09654, EC 1.3.5.5). Catalysed by 15-cis-phytoene desaturase: J8C06_00190, J8C06_08910, J8C06_10845.
5) 9,15,9'-tricis-zeta-Carotene <=> 9,9'-dicis-zeta-Carotene. Reaction R09655. No gene is listed for this step.
6) 9,9'-dicis-zeta-Carotene <=> 7,9,9'-tricis-Neurosporene. Reaction R09656. No gene is listed for this step.
7) 7,9,9'-tricis-Neurosporene <=> 7,9,7',9'-tetracis-Lycopene. Reaction R09658. No gene is listed for this step.
8) 7,9,7',9'-tetracis-Lycopene <=> Lycopene (R07512, EC 5.2.1.13). Catalysed by prolycopene isomerase: J8C06_00450.
9) From the product of step 2: 15-cis-Phytoene <=> all-trans-Phytofluene. Reaction R09692. No gene is listed for this step.
10) all-trans-Phytofluene <=> all-trans-zeta-Carotene. all-trans-Phytofluene + Acceptor <=> all-trans-zeta-Carotene + Reduced acceptor (R04787, EC 1.3.5.5). Catalysed by 15-cis-phytoene desaturase: J8C06_00190, J8C06_08910, J8C06_10845.
11) all-trans-zeta-Carotene <=> all-trans-Neurosporene. Reaction R04798. No gene is listed for this step.
12) all-trans-Neurosporene <=> Lycopene. Reaction R04800. No gene is listed for this step.

Ubiquinone biosynthesis, prokaryotes, chorismate (+ polyprenyl-PP) => ubiquinol (module M00117, partly present):
1) Chorismate <=> 4-Hydroxybenzoate. Reaction R01302. No gene is listed for this step.
2) 4-Hydroxybenzoate + all-trans-Polyprenyl diphosphate <=> 4-Hydroxy-3-polyprenylbenzoate. all-trans-Polyprenyl diphosphate + 4-Hydroxybenzoate <=> 4-Hydroxy-3-polyprenylbenzoate + Diphosphate (R05000, EC 2.5.1.39). Catalysed by 4-hydroxybenzoate polyprenyltransferase: J8C06_05145.
3) 4-Hydroxy-3-polyprenylbenzoate <=> 2-Polyprenylphenol. 2-Polyprenylphenol + CO2 <=> 4-Hydroxy-3-polyprenylbenzoate (R04985, EC 4.1.1.98). Catalysed by 4-hydroxy-3-polyprenylbenzoate decarboxylase: J8C06_07355; flavin prenyltransferase: J8C06_07080.
4) 2-Polyprenylphenol <=> 2-Polyprenyl-6-hydroxyphenol. Reaction R08768. No gene is listed for this step.
5) 2-Polyprenyl-6-hydroxyphenol <=> 2-Polyprenyl-6-methoxyphenol. 2-Polyprenyl-6-hydroxyphenol + S-Adenosyl-L-methionine <=> 2-Polyprenyl-6-methoxyphenol + S-Adenosyl-L-homocysteine (R08769, EC 2.1.1.222). Catalysed by 2-polyprenyl-6-hydroxyphenyl methylase / 3-demethylubiquinone-9 3-methyltransferase: ubiG (J8C06_03165), J8C06_12565.
6) 2-Polyprenyl-6-methoxyphenol <=> 2-Methoxy-6-all-trans-polyprenyl-1,4-benzoquinol. Reaction R12658. No gene is listed for this step.
7) 2-Methoxy-6-all-trans-polyprenyl-1,4-benzoquinol <=> 5-Methoxy-2-methyl-3-(all-trans-polyprenyl)benzene-1,4-diol. S-Adenosyl-L-methionine + 2-Methoxy-6-all-trans-polyprenyl-1,4-benzoquinol <=> S-Adenosyl-L-homocysteine + 5-Methoxy-2-methyl-3-(all-trans-polyprenyl)benzene-1,4-diol (R09737, EC 2.1.1.201). Catalysed by demethylmenaquinone methyltransferase / 2-methoxy-6-polyprenyl-1,4-benzoquinol methylase: ubiE (J8C06_02955).
8) 5-Methoxy-2-methyl-3-(all-trans-polyprenyl)benzene-1,4-diol <=> 3-Demethylubiquinol. Reaction R12067. No gene is listed for this step.
9) 3-Demethylubiquinol <=> Ubiquinol. S-Adenosyl-L-methionine + 3-Demethylubiquinol <=> S-Adenosyl-L-homocysteine + Ubiquinol (R12657, EC 2.1.1.64). Catalysed by 2-polyprenyl-6-hydroxyphenyl methylase / 3-demethylubiquinone-9 3-methyltransferase: ubiG, J8C06_12565.

Lysine biosynthesis, DAP aminotransferase pathway, aspartate => lysine (module M00527, partly present):
1) L-Aspartate <=> 4-Phospho-L-aspartate. Reaction R00480 (J8C06_08240, J8C06_14370), as in step 1 of module M00018.
2) 4-Phospho-L-aspartate <=> L-Aspartate 4-semialdehyde. Reaction R02291 (asd), as in step 2 of module M00018.
3) L-Aspartate 4-semialdehyde <=> (2S,4S)-4-Hydroxy-2,3,4,5-tetrahydrodipicolinate. Reaction R10147. No gene is listed for this step.
4) (2S,4S)-4-Hydroxy-2,3,4,5-tetrahydrodipicolinate <=> 2,3,4,5-Tetrahydrodipicolinate. Reaction R04198 or R04199. No gene is listed for this step.
5) 2,3,4,5-Tetrahydrodipicolinate <=> LL-2,6-Diaminoheptanedioate. Reaction R07613. No gene is listed for this step.
6) LL-2,6-Diaminoheptanedioate <=> meso-2,6-Diaminoheptanedioate (R02735, EC 5.1.1.7). Catalysed by diaminopimelate epimerase: J8C06_09070.
7) meso-2,6-Diaminoheptanedioate <=> L-Lysine. meso-2,6-Diaminoheptanedioate <=> L-Lysine + CO2 (R00451, EC 4.1.1.20). Catalysed by diaminopimelate decarboxylase: lysA (J8C06_04945).

Glyoxylate cycle (module M00012, partly present):
1) Acetyl-CoA + Oxaloacetate <=> Citrate. Citrate + CoA <=> Acetyl-CoA + H2O + Oxaloacetate (R00351, EC 2.3.3.5). Catalysed by 2-methylcitrate synthase: J8C06_00530.
2) Citrate <=> cis-Aconitate. Citrate <=> cis-Aconitate + H2O (R01325, EC 4.2.1.3). Catalysed by aconitate hydratase A / 2-methylisocitrate dehydratase: acnA (J8C06_12450).
3) cis-Aconitate <=> Isocitrate. Isocitrate <=> cis-Aconitate + H2O (R01900, EC 4.2.1.3). Catalysed by aconitate hydratase A / 2-methylisocitrate dehydratase: acnA.
4) Isocitrate <=> Glyoxylate. Reaction R00479. No gene is listed for this step.
5) Acetyl-CoA + Glyoxylate => (S)-Malate. Reaction R00472 or R00473 then R10612. No gene is listed for this step.
6) (S)-Malate <=> Oxaloacetate. (S)-Malate + NAD+ <=> Oxaloacetate + NADH + H+ (R00342, EC 1.1.1.37). Catalysed by malate dehydrogenase: mdh (J8C06_11225).

Ornithine-ammonia cycle (module M00978, partly present):
1) Ammonia <=> L-Glutamine. ATP + L-Glutamate + Ammonia <=> ADP + Orthophosphate + L-Glutamine (R00253, EC 6.3.1.2). Catalysed by glutamine synthetase: glnA (J8C06_09765).
2) L-Glutamine <=> Carbamoyl phosphate. 2 ATP + L-Glutamine + HCO3- + H2O <=> 2 ADP + Orthophosphate + L-Glutamate + Carbamoyl phosphate (R00575, EC 6.3.5.5). Catalysed by carbamoyl-phosphate synthase large subunit: carB (J8C06_01555); carbamoyl-phosphate synthase small subunit: carA (J8C06_09980).
3) Carbamoyl phosphate <=> L-Citrulline. Reaction R01398. No gene is listed for this step.
4) L-Citrulline <=> N-(L-Arginino)succinate. ATP + L-Citrulline + L-Aspartate <=> AMP + Diphosphate + N-(L-Arginino)succinate (R01954, EC 6.3.4.5). Catalysed by argininosuccinate synthase: J8C06_12685.
5) N-(L-Arginino)succinate <=> L-Arginine. N-(L-Arginino)succinate <=> Fumarate + L-Arginine (R01086, EC 4.3.2.1). Catalysed by argininosuccinate lyase: argH (J8C06_12695).
6) L-Arginine <=> CO2 + Ammonia. Reaction R13308. No gene is listed for this step.

Phenylalanine biosynthesis, chorismate => phenylpyruvate => phenylalanine (module M00024, partly present):
1) Chorismate <=> Prephenate (R01715, EC 5.4.99.5). Catalysed by chorismate mutase: J8C06_02730.
2) Prephenate <=> Phenylpyruvate. Prephenate <=> Phenylpyruvate + H2O + CO2 (R01373, EC 4.2.1.51). Catalysed by prephenate dehydratase: J8C06_10440.
3) Phenylpyruvate <=> L-Phenylalanine. L-Phenylalanine + 2-Oxoglutarate <=> Phenylpyruvate + L-Glutamate (R00694, EC 2.6.1.1, 2.6.1.9). Catalysed by aspartate aminotransferase: J8C06_10355, J8C06_10495; histidinol-phosphate aminotransferase: hisC.

C10-C20 isoprenoid biosynthesis, bacteria (module M00364, partly present):
1) Dimethylallyl diphosphate + Isopentenyl diphosphate <=> Geranyl diphosphate. Dimethylallyl diphosphate + Isopentenyl diphosphate <=> Diphosphate + Geranyl diphosphate (R01658, EC 2.5.1.1). Catalysed by geranylgeranyl diphosphate synthase, type I: J8C06_00990; geranylgeranyl diphosphate synthase, type II: J8C06_11150.
2) Geranyl diphosphate + Isopentenyl diphosphate <=> trans,trans-Farnesyl diphosphate. Geranyl diphosphate + Isopentenyl diphosphate <=> Diphosphate + trans,trans-Farnesyl diphosphate (R02003, EC 2.5.1.10). Catalysed by geranylgeranyl diphosphate synthase, type I: J8C06_00990; geranylgeranyl diphosphate synthase, type II: J8C06_11150.
